GTP Degradation and Molybdenum Cofactor Biosynthesis (SMP0466489)

Organism: Bacteroides xylanisolvens SD CC 2a
Category: Metabolite Pathway / Metabolic
Propagated by homology from SMP0001902

Description:
GTP, produced in the nucleotide de novo biosyntheis pathway, interacts with a water molecule through a GTP cyclohydrolase resulting in a formate, hydrogen ion and a 7,8-dihydroneopterin 3'-triphosphate. The latter compound interacts with a water molecule through a dihydroneopterin triphosphate pyrophosphohydrolase resulting in the release of a pyrophosphate, a hydrogen ion and a 7,8-dihydroneopterin 3'-phosphate. The latter compound interacts with water spontaneously resulting in the release of a phosphate and a 7,8 dihydroneopterin. The latter compound interacts with a dihydroneopterin aldolase resulting in the release of a glycolaldehyde and a 6-hydroxymethyl-7,8-dihydropterin. This compound then is then diphosphorylated by reacting with a ATP driven 6-hydroxymethyl-7,8-dihydropterin pyrophosphokinase resulting in the release of a hydrogen ion, an AMP and 6-hydroxymethyl-7,8-dihydropterin diphosphate. GTP interacts with a cyclic pyranopterin monophosphate synthase resulting in the release of a diphosphate and a cyclic pyranopterin phosphate. The latter compound interacts with a thiocarboxylated small subunit of molybdopterin synthase (a protein) and a water molecule through a molybdopterin synthase resulting in the release of 4 hydrogen ions, 2 small subunits of molybdopterin synthase and a molybdopterin. The molybdopterin interacts with an ATP and a hydrogen ion through a molybdopterin adenylyltransferase resulting in the release of a diphosphate and a molybdopterin adenine dinucleotide. The latter compound is then metabolized by a hydrogen ion and a molybdate through a molybdopterin molybdenumtransferase resulting in the release of an AMP, a water molecule and a molybdopterin cofactor. The molybdopterin cofactor can procede to the guanylyl molybdenum cofactor biosynthesis pathway or it can be metabolized into a cytidylyl molybdenum cofactor by interacting with a CTP and a hydrogen ion through a molybdenym cofactor cytidylyltransferase resulting in the release of a pyrophosphate and a cytidyllyl molybdenum cofactor